Gut microbiome atlas model msp_0567: Amino sugar and nucleotide sugar metabolism
Organism: Firmicutes bacterium CAG:475 (metagenomic species pangenome msp_0567)
7 reactions.
The model file names no subsystems; reactions are grouped by the subsystem or pathway that their identifiers have in BiGG, VMH, KEGG or MetaCyc, so a group may be only a fragment of its pathway.

1. Hexosaminidase, EC 3.2.1.52
   H2O + Chitobiose → 2 N-Acetyl-D-glucosamine  (cytosol)

2. D-Glucosamine 1-phosphate 1,6-phosphomutase, EC 5.4.2.10, 5.4.2.2
   D-Glucosamine1-phosphate ⇌ D-Glucosamine phosphate  (cytosol)

3. Acetyl-CoA:D-glucosamine-1-phosphate N-acetyltransferase, EC 2.3.1.157, 2.3.1.4
   Acetyl-CoA + D-Glucosamine1-phosphate → CoA + H+ + N-Acetyl-D-glucosamine1-phosphate  (cytosol)

4. UTP:N-acetyl-alpha-D-glucosamine-1-phosphate uridylyltransferase, EC 2.7.7.23
   UTP + N-Acetyl-D-glucosamine1-phosphate ⇌ PPi + UDP-N-acetylglucosamine  (cytosol)

5. Phosphoenolpyruvate:UDP-N-acetyl-D-glucosamine, EC 2.5.1.7
   UDP-N-acetylglucosamine + Phosphoenolpyruvate ⇌ Phosphate + H+ + UDP-N-acetylglucosamine enolpyruvate  (cytosol)

6. UDP-N-acetylmuramate:NADP+ oxidoreductase, EC 1.1.1.158
   NADH + H+ + UDP-N-acetylglucosamine enolpyruvate → NAD + UDP-MurNAc  (cytosol)

7. UDP-N-acetylmuramate:NADP+ oxidoreductase, EC 1.1.1.158
   NADPH + H+ + UDP-N-acetylglucosamine enolpyruvate → NADP + UDP-MurNAc  (cytosol)